D-Glutamine and D-glutamate metabolism in Pseudomonas putida KT2440
Subsystem of RA4 (SystemsBioinformatics/pub-data), a genome-scale metabolic model of Pseudomonas putida KT2440. It holds 4 reactions and 5 genes.

1. glutamate racemase (R00260), EC 5.1.1.3
   L-Glutamate <-> D-Glutamate  (system)
   Genes: PP_0736

2. D-Glutamine amidohydrolase (R01579), EC 3.5.1.2, 3.5.1.35, 3.5.1.38
   H2O + D-Glutamine <-> Ammonia + D-Glutamate  (system)
   Genes: PP_2453

3. UDP-N-acetylmuramoyl-L-alanine:D-glutamate ligase(ADP-forming) (R02783), EC 6.3.2.9
   ATP + D-Glutamate + UDP-N-acetylmuramoyl-L-alanine <-> ADP + Orthophosphate + UDP-N-acetylmuramoyl-L-alanyl-D-glutamate  (system)
   Genes: PP_1335

4. UDP-N-acetylmuramate:L-alanine ligase (ADP-forming) (R03193), EC 6.3.2.8
   ATP + L-Alanine + UDP-N-acetylmuramate <-> ADP + Orthophosphate + UDP-N-acetylmuramoyl-L-alanine  (system)
   Genes: PP_1338 or PP_0547